Sulfur metabolism in Pseudomonas aeruginosa 39016
Subsystem of AGORA2 Pseudomonas aeruginosa 39016, a genome-scale metabolic model of Pseudomonas aeruginosa 39016, version 2.01. It holds 16 reactions and 42 genes.
Reactions are grouped by the subsystem they have in other AGORA2 strains.

1. S-Alkyl-L-cysteine S-oxide alkyl-sulfenate-lyase
   S-Alkyl-L-cysteine S-oxide ⇌ 2-aminoacrylic acid + Alkyl sulfenate  (cytoplasm)
   Genes: WP_003084564.1

2. Adenosine phosphosulfate reductase (Menaquinol), EC 1.8.4.8
   Menaquinol 8 + Phosphoadenosine phosphosulfate → 2 H+ + Menaquinone 8 + adenosine 3,5-bismonophosphate(4-) + Sulfite  (cytoplasm)
   Genes: 798130.4.6135_12.peg

3. 3-Phosphoadenylylsulfate:triglucosyl-1-O-alkyl-2-O-acylglycerol 6-sulfotransferase
   alpha-D-Glucosyl-1,6-alpha-D-glucosyl-1,6-alpha-D-glucosyl-1,3-1-O- alkyl-2-O-acylglycerol + Phosphoadenosine phosphosulfate ⇌ 6-Sulfo-alpha-D-glucosyl-1,6-alpha-D-glucosyl-1,6-alpha-D-glucosyl- 1,3-1-O-alkyl-2-O-acylglycerol + H+ + adenosine 3,5-bismonophosphate(4-)  (cytoplasm)
   Genes: WP_003093942.1

4. AMP,sulfite:(FAD) oxidoreductase, EC 1.8.99.2
   AMP + FAD + 2 H+ + Sulfite ⇌ 5-adenylyl sulfate(2-) + FADH2  (cytoplasm)
   Genes: PA39016_RS12895 and PA39016_RS12900

5. sulfite reductase (NADPH2), EC 1.8.1.2
   5 H+ + 3 NADPH + Sulfite → 3 H2O + Hydrogen sulfide + 3 NADP+  (cytoplasm)
   Genes: 798130.4.2807_14.peg or 798130.4.6225_14.peg

6. Thiosulfate thiol sulfurtransferase
   2 Reduced glutathione + thiosulfate(2-) ⇌ Oxidized glutathione + Hydrogen sulfide + Sulfite  (cytoplasm)
   Genes: PA39016_RS17420 or PA39016_RS04070 or PA39016_RS11475 or WP_042115127.1

7. Thiosulfate Sulfurtransferase, EC 2.8.1.1
   hydrogen cyanide + thiosulfate(2-) ⇌ H+ + Sulfite + thiocyanate  (cytoplasm)
   Genes: PA39016_RS03050

8. thiol-containing-reductant:hydroperoxide oxidoreductase
   2 Aryl thiol + Hydroperoxide ⇌ H2O + alcohol + Oxidized thiol-containing reductant (R-S-S-R)  (cytoplasm)
   Genes: WP_003086262.1 or PA39016_RS12075 or WP_003083605.1

9. 2-mercaptoethanesulfonate,acetoacetate:NADP+ oxidoreductase
   Acetoacetate + Coenzyme M + NADP+ ⇌ CO2 + NADPH + 2-(2-Oxopropylthio)ethanesulfonate  (cytoplasm)
   Genes: WP_003085844.1 or WP_003090421.1

10. S-Methyl-3-phospho-1-thio-D-glycerate phosphohydrolase
   H2O + S-Methyl-3-phospho-1-thio-D-glycerate ⇌ H+ + S-Methyl-1-thio-D-glycerate + phosphate  (cytoplasm)
   Genes: WP_003085124.1 or PA39016_RS00140 or WP_003091452.1 or PA39016_RS03145

11. Sulfoacetaldehyde acetyltransferase, EC 2.3.3.15
   phosphate + Sulfoacetaldehyde → Acetyl phosphate + H+ + Sulfite  (cytoplasm)
   Genes: PA39016_RS03980

12. Sulfate adenyltransferase, EC 2.7.7.4
   ATP + GTP + H2O + sulfate → 5-adenylyl sulfate(2-) + GDP + phosphate + Diphosphate  (cytoplasm)
   Genes: (WP_003094311.1 or PA39016_RS25580) and PA39016_RS25575

13. Taurine dioxygenase, EC 1.14.11.17
   2-Oxoglutarate + O2 + Taurine → Aminoacetaldehyde + CO2 + H+ + Sulfite + Succinate  (cytoplasm)
   Genes: PA39016_RS12980 or PA39016_RS22715

14. FMN-dependent monooxygenase taurine
   Reduced FMN + O2 + Taurine → Aminoacetaldehyde + FMN + H2O + H+ + Sulfite  (cytoplasm)
   Genes: WP_003090382.1 or WP_003089466.1 or PA39016_RS20040 or PA39016_RS15065 or PA39016_RS13175 or WP_003091910.1 or WP_003090380.1 or PA39016_RS15075

15. AMP,sulfite:thioredoxin-disulfide oxidoreductase(adenosine-5-phosphosulfate-forming), EC 1.8.4.10
   H2O + Phosphoadenosine phosphosulfate + Reduced thioredoxin → AMP + 2 H+ + phosphate + Sulfite + Oxidized thioredoxin  (cytoplasm)
   Genes: PA39016_RS09480 and PA39016_RS09480

16. Thioredoxin reductase (EC 1.8.1.9)
   H+ + NADPH + Oxidized thioredoxin ⇌ NADP+ + Reduced thioredoxin  (cytoplasm)
   Genes: PA39016_RS23900 or PA39016_RS15670 or PA39016_RS15160 or PA39016_RS04515 or PA39016_RS07515 or WP_003093553.1